model_Cauris2020 (icakin/Candidas): Carbon fixation pathways in prokaryotes
Organism: an organism or community that the file does not name
24 reactions and 20 genes.

1. Isocitrate <=> H2O + cis-Aconitate
   C00311_Isocitrate ⇌ C00001 + C00417_cis-Aconitate  (peroxisome)
   KEGG R01900

2. Citrate <=> H2O + cis-Aconitate, EC 4.2.1.3
   C00158_Citrate ⇌ C00001 + C00417_cis-Aconitate  (peroxisome)
   Genes: XP_085452695.1 or XP_085454029.1 or XP_085454552.1
   KEGG R01325

3. ATP + Succinate + CoA <=> ADP + Orthophosphate + Succinyl-CoA, EC 6.2.1.5
   C00002_ATP + C00010_CoA + C00042_Succinate ⇌ C00008_ADP + C00091_Succinyl-CoA + C00009_Orthophosphate  (mitochondria)
   Genes: XP_085453468.1
   KEGG R00405

4. ATP + Pyruvate + H+ + HCO3- <=> Orthophosphate + ADP + Oxaloacetate, EC 6.4.1.1
   C00002_ATP + C00080_H+ + C00288_HCO3- + C00022_Pyruvate ⇌ C00008_ADP + C00009_Orthophosphate + C00036_Oxaloacetate  (mitochondria)
   Genes: XP_085451772.1
   KEGG R00344

5. NAD+ + (S)-Malate <=> NADH + Oxaloacetate + H+, EC 1.1.1.37
   C00149_(S)-Malate + C00003_NAD+ ⇌ C00080_H+ + C00036_Oxaloacetate + C00004_NADH  (mitochondria)
   Genes: XP_085453577.1
   KEGG R00342

6. 5-Methyltetrahydrofolate + NAD+ <=> 5,10-Methylenetetrahydrofolate + NADH + H+, EC 1.5.1.20
   C00440_5-Methyltetrahydrofolate + C00003_NAD+ ⇌ C00080_H+ + C00143_5,10-Methylenetetrahydrofolate + C00004_NADH  (mitochondria)
   Genes: XP_085453236.1 or XP_085455411.1
   KEGG R07168

7. ATP + Acetyl-CoA + H+ + HCO3- => Orthophosphate + ADP + Malonyl-CoA, EC 6.4.1.2
   C00002_ATP + C00080_H+ + C00288_HCO3- + C00024_Acetyl-CoA → C00008_ADP + C00083_Malonyl-CoA + C00009_Orthophosphate  (mitochondria)
   Genes: XP_085453825.1
   KEGG R00742

8. Isocitrate + NADP+ <=> 2-Oxoglutarate + CO2 + NADPH + H+, EC 1.1.1.42
   C00311_Isocitrate + C00006_NADP+ ⇌ C00005_NADPH + C00011 + C00080_H+ + C00026_2-Oxoglutarate  (mitochondria)
   Genes: XP_085453788.1 or XP_085454865.1
   KEGG R00267

9. 5,10-Methylenetetrahydrofolate + NADP+ <=> 5,10-Methenyltetrahydrofolate + NADPH, EC 1.5.1.5
   C00006_NADP+ + C00143_5,10-Methylenetetrahydrofolate ⇌ C00005_NADPH + C00445_5,10-Methenyltetrahydrofolate  (mitochondria)
   Genes: XP_085451695.1 or XP_085454386.1
   KEGG R01220

10. 5,10-Methenyltetrahydrofolate + H2O <=> 10-Formyltetrahydrofolate + H+, EC 3.5.4.9
   C00001 + C00445_5,10-Methenyltetrahydrofolate ⇌ C00080_H+ + C00234_10-Formyltetrahydrofolate  (mitochondria)
   Genes: XP_085451695.1 or XP_085454386.1
   KEGG R01655

11. NAD+ + Succinate <=> NADH + H+ + Fumarate, EC 1.3.1.6
   C00042_Succinate + C00003_NAD+ ⇌ C00004_NADH + C00080_H+ + C00122_Fumarate  (cytoplasmic)
   Genes: XP_085451602.1
   KEGG R00402

12. NAD+ + (S)-Malate <=> NADH + Oxaloacetate + H+, EC 1.1.1.37, 1.1.1.299
   C00003_NAD+ + C00149_(S)-Malate ⇌ C00036_Oxaloacetate + C00004_NADH + C00080_H+  (cytoplasmic)
   Genes: XP_085453577.1
   KEGG R00342

13. 5-Methyltetrahydrofolate + NAD+ <=> 5,10-Methylenetetrahydrofolate + NADH + H+, EC 1.5.1.20
   C00003_NAD+ + C00440_5-Methyltetrahydrofolate ⇌ C00143_5,10-Methylenetetrahydrofolate + C00004_NADH + C00080_H+  (cytoplasmic)
   Genes: XP_085453236.1 or XP_085455411.1
   KEGG R07168

14. ATP + Acetyl-CoA + H+ + HCO3- => Orthophosphate + ADP + Malonyl-CoA, EC 6.4.1.2
   C00024_Acetyl-CoA + C00002_ATP + C00080_H+ + C00288_HCO3- → C00008_ADP + C00009_Orthophosphate + C00083_Malonyl-CoA  (cytoplasmic)
   Genes: XP_085453825.1
   KEGG R00742

15. Tetrahydrofolate + Formate + ATP <=> ADP + Orthophosphate + 10-Formyltetrahydrofolate, EC 6.3.4.3
   C00101_Tetrahydrofolate + C00058_Formate + C00002_ATP ⇌ C00008_ADP + C00009_Orthophosphate + C00234_10-Formyltetrahydrofolate  (cytoplasmic)
   Genes: XP_085451695.1 or XP_085454386.1
   KEGG R00943

16. Isocitrate + NADP+ <=> 2-Oxoglutarate + CO2 + NADPH + H+, EC 1.1.1.42
   C00006_NADP+ + C00311_Isocitrate ⇌ C00005_NADPH + C00026_2-Oxoglutarate + C00080_H+ + C00011  (cytoplasmic)
   Genes: XP_085453788.1 or XP_085454865.1
   KEGG R00267

17. (S)-Malate <=> Fumarate + H2O, EC 4.2.1.2
   C00149_(S)-Malate ⇌ C00122_Fumarate + C00001  (cytoplasmic)
   Genes: XP_085452530.1
   KEGG R01082

18. Citrate <=> H2O + cis-Aconitate, EC 4.2.1.3
   C00158_Citrate ⇌ C00417_cis-Aconitate + C00001  (cytoplasmic)
   Genes: XP_085452695.1 or XP_085454029.1 or XP_085454552.1
   KEGG R01325

19. Isocitrate <=> H2O + cis-Aconitate, EC 2.7.1.53
   C00311_Isocitrate ⇌ C00417_cis-Aconitate + C00001  (cytoplasmic)
   Genes: XP_085451463.1
   KEGG R01900

20. NAD+ + (S)-Malate <=> NADH + Oxaloacetate + H+, EC 1.1.1.37
   C00003_NAD+ + C00149_(S)-Malate ⇌ C00036_Oxaloacetate + C00004_NADH + C00080_H+  (peroxisome)
   Genes: XP_085453577.1
   KEGG R00342

21. Citrate <=> H2O + cis-Aconitate, EC 4.2.1.3
   C00158_Citrate ⇌ C00001 + C00417_cis-Aconitate  (mitochondria)
   Genes: XP_085452695.1 or XP_085454029.1 or XP_085454552.1
   KEGG R01325

22. Isocitrate <=> H2O + cis-Aconitate, EC 2.7.1.53
   C00311_Isocitrate ⇌ C00001 + C00417_cis-Aconitate  (mitochondria)
   Genes: XP_085451463.1
   KEGG R01900

23. ATP + Acetate + CoA => AMP + Diphosphate + Acetyl-CoA, EC 6.2.1.1
   C00002_ATP + C00010_CoA + C00033_Acetate → C00024_Acetyl-CoA + C00020_AMP + C00013_Diphosphate  (cytoplasmic)
   Genes: XP_085455048.1 or XP_085455661.1
   KEGG R00235

24. 2 Acetyl-CoA => CoA + Acetoacetyl-CoA, EC 2.3.1.9, 2.3.1.16
   2 C00024_Acetyl-CoA → C00010_CoA + C00332_Acetoacetyl-CoA  (cytoplasmic)
   Genes: XP_085452799.1 or XP_085455399.1
   KEGG R00238